cyanophycin metabolism in Bordetella bronchiseptica
Subsystem of 518.0 (lanl/friendlyNets), a genome-scale metabolic model of Bordetella bronchiseptica. It holds 3 reactions and 2 genes.
The model file names no subsystems; reactions are grouped by the subsystem or pathway that their identifiers have in BiGG, VMH, KEGG or MetaCyc, so a group may be only a fragment of its pathway.

1. rxn46365_c0, EC 6.3.2.29
   [L-4-(L-arginin-2-N-yl)aspartate]3 + ATP + L-Aspartate ⇌ cyanophycin primer-L-aspartate + ADP + Phosphate + H+  (cytosol)
   Genes: QIX99562.1 or QIX99563.1

2. rxn46344_c0, EC 6.3.2.30
   ATP + L-Arginine + cyanophycin primer-L-aspartate ⇌ ADP + Phosphate + [L-4-(L-arginin-2-N-yl)aspartic acid]n  (cytosol)
   Genes: QIX99562.1 or QIX99563.1

3. CphA (ambiguous) (rxn19006_c0), EC 6.3.2.29
   [L-4-(L-arginin-2-N-yl)aspartic acid]n + ATP + L-Aspartate ⇌ Cyanophycin-aspartate + ADP + Phosphate  (cytosol)
   Genes: QIX99562.1 or QIX99563.1